Purine and Pyrimidine Biosynthesis in Achromobacter xylosoxidans
Subsystem of Achromobacter xylosoxidans GCA_034078005.1 (cristalzucsd/Achromobacter_xylosoxidans), a genome-scale metabolic model of Achromobacter xylosoxidans. It holds 27 reactions and 21 genes.
The model file names no subsystems; reactions are grouped by the subsystem or pathway that their identifiers have in BiGG, VMH, KEGG or MetaCyc, so a group may be only a fragment of its pathway.

- (S)-Dihydroorotate + H2O <=> H+ + N-Carbamoyl-L-aspartate in the cytoplasm. Dihydroorotase (EC 3.5.2.3), encoded by G_WPQ33852__46__1 [WPQ33852.1].
- H+ + Orotidine 5'-phosphate => UMP + CO2 in the cytoplasm. Orotidine-5'-phosphate decarboxylase (EC 4.1.1.23), encoded by G_WPQ32184__46__1 [WPQ32184.1].
- Orotidine 5'-phosphate + Diphosphate <=> 5-Phospho-alpha-D-ribose 1-diphosphate + Orotate in the cytoplasm. Orotate phosphoribosyltransferase (EC 2.4.2.10), encoded by G_WPQ32647__46__1 [WPQ32647.1].
- L-Glutamine + H2O + 5-Phospho-alpha-D-ribose 1-diphosphate => Diphosphate + L-Glutamate + 5-Phospho-beta-D-ribosylamine in the cytoplasm. Glutamine phosphoribosyldiphosphate amidotransferase (EC 2.4.2.14), encoded by G_WPQ35650__46__1 [WPQ35650.1] or G_WPQ35650__46__1 [WPQ35650.1].
- ATP + Glycine + 5-Phospho-beta-D-ribosylamine <=> H+ + ADP + Phosphate + N1-(5-Phospho-D-ribosyl)glycinamide in the cytoplasm. Phosphoribosylglycinamide synthase (EC 6.3.4.13), encoded by G_WPQ35009__46__1 [WPQ35009.1].
- 10-Formyltetrahydrofolate + N1-(5-Phospho-D-ribosyl)glycinamide <=> H+ + 5,6,7,8-Tetrahydrofolate + N2-Formyl-N1-(5-phospho-D-ribosyl)glycinamide in the cytoplasm. Phosphoribosylglycinamide formyltransferase (EC 2.1.2.2), encoded by G_WPQ36801__46__1 [WPQ36801.1].
- ATP + L-Glutamine + H2O + N2-Formyl-N1-(5-phospho-D-ribosyl)glycinamide => 2-(Formamido)-N1-(5-phospho-D-ribosyl)acetamidine + H+ + ADP + Phosphate + L-Glutamate in the cytoplasm. Phosphoribosylformylglycinamidine synthase (EC 6.3.5.3), encoded by G_WPQ36649__46__1 [WPQ36649.1] or G_WPQ36649__46__1 [WPQ36649.1].
- 2-(Formamido)-N1-(5-phospho-D-ribosyl)acetamidine + ATP => 2 H+ + ADP + 5-amino-1-(5-phospho-D-ribosyl)imidazole + Phosphate in the cytoplasm. Phosphoribosylaminoimidazole synthase (EC 6.3.3.1), no gene assigned.
- 5-amino-1-(5-phospho-D-ribosyl)imidazole + ATP + Bicarbonate => H+ + ADP + Phosphate + 5-phosphoribosyl-5-carboxyaminoimidazole in the cytoplasm. Phosphoribosylaminoimidazole carboxylase (EC 6.3.4.18), encoded by G_WPQ37916__46__1 [WPQ37916.1].
- 5-amino-1-(5-phospho-D-ribosyl)imidazole-4-carboxylate <=> 5-phosphoribosyl-5-carboxyaminoimidazole in the cytoplasm. Phosphoribosylaminoimidazole carboxylase (mutase rxn) (EC 5.4.99.18), encoded by G_WPQ37917__46__1 [WPQ37917.1].
- 10-Formyltetrahydrofolate + 5-Amino-1-(5-Phospho-D-ribosyl)imidazole-4-carboxamide <=> 5,6,7,8-Tetrahydrofolate + 5-Formamido-1-(5-phospho-D-ribosyl)imidazole-4-carboxamide in the cytoplasm. Phosphoribosylaminoimidazolecarboxamide formyltransferase (EC 2.1.2.3), encoded by G_WPQ34063__46__1 [WPQ34063.1].
- IMP + H2O <=> 5-Formamido-1-(5-phospho-D-ribosyl)imidazole-4-carboxamide in the cytoplasm. IMP cyclohydrolase (EC 2.1.2.3, 3.5.4.10), encoded by G_WPQ34063__46__1 [WPQ34063.1].
- ATP + Formate + N1-(5-Phospho-D-ribosyl)glycinamide => H+ + ADP + Phosphate + N2-Formyl-N1-(5-phospho-D-ribosyl)glycinamide in the cytoplasm. GAR transformylase-T (EC 2.1.2.-), encoded by G_WPQ32613__46__1 [WPQ32613.1].
- (S)-Dihydroorotate + Ubiquinone-8 => Ubiquinol-8 + Orotate in the cytoplasm. Dihydoorotic acid dehydrogenase (quinone8), encoded by G_WPQ34090__46__1 [WPQ34090.1].
- L-Aspartate + Carbamoyl phosphate => H+ + Phosphate + N-Carbamoyl-L-aspartate in the cytoplasm. Aspartate carbamoyltransferase (EC 2.1.3.2), encoded by G_WPQ33585__46__1 [WPQ33585.1] or G_WPQ34840__46__1 [WPQ34840.1].
- L-Aspartate + 5-amino-1-(5-phospho-D-ribosyl)imidazole-4-carboxylate + ATP => H+ + ADP + Phosphate + (S)-2-[5-Amino-1-(5-phospho-D-ribosyl)imidazole-4-carboxamido]succinate in the cytoplasm. Phosphoribosylaminoimidazolesuccinocarboxamide synthase (EC 6.3.2.6), encoded by G_WPQ37920__46__1 [WPQ37920.1].
- (S)-2-[5-Amino-1-(5-phospho-D-ribosyl)imidazole-4-carboxamido]succinate <=> 5-Amino-1-(5-Phospho-D-ribosyl)imidazole-4-carboxamide + Fumarate in the cytoplasm. Adenylosuccinate lyase (EC 4.3.2.2), encoded by G_WPQ34898__46__1 [WPQ34898.1].
- N6-(1,2-Dicarboxyethyl)-AMP <=> Fumarate + AMP in the cytoplasm. Adenylsuccinate lyase (EC 4.3.2.2), encoded by G_WPQ34898__46__1 [WPQ34898.1].
- (S)-Dihydroorotate + Fumarate => Orotate + Succinate in the cytoplasm. Fumarate dependent DHORD (EC 1.3.98.1), no gene assigned.
- GMP-N-?-(N-?-acetyl lysine methyl ester) 5'-phosphoramidate + H2O => N-?-acetyl lysine methyl ester + GMP in the cytoplasm. Purine Nucleoside Phorphoramidase, encoded by G_WPQ33117__46__1 [WPQ33117.1].
- 2 H+ + GMP + NADPH => IMP + Ammonium + NADP+ in the cytoplasm. GMP reductase (EC 1.7.1.7), encoded by G_WPQ36545__46__1 [WPQ36545.1].
- IMP + NAD+ + H2O => H+ + Xanthosine 5'-phosphate + NADH in the cytoplasm. IMP dehydrogenase (EC 1.1.1.205), encoded by G_WPQ36545__46__1 [WPQ36545.1].
- ATP + L-Glutamine + Xanthosine 5'-phosphate + H2O => 2 H+ + Diphosphate + L-Glutamate + GMP + AMP in the cytoplasm. GMP synthase (EC 6.3.5.2), encoded by G_WPQ36544__46__1 [WPQ36544.1].
- Ammonium + ATP + Xanthosine 5'-phosphate => 2 H+ + Diphosphate + GMP + AMP in the cytoplasm. GMP synthase (EC 6.3.5.2), encoded by G_WPQ36544__46__1 [WPQ36544.1].
- L-Aspartate + IMP + GTP => 2 H+ + Phosphate + GDP + N6-(1,2-Dicarboxyethyl)-AMP in the cytoplasm. Adenylosuccinate synthase (EC 6.3.4.4), encoded by G_WPQ35076__46__1 [WPQ35076.1].
- (S)-Dihydroorotate + Menaquinone 8 => Menaquinol 8 + Orotate in the cytoplasm. Dihydroorotic acid (menaquinone-8), no gene assigned.
- ATP + UTP + L-Glutamine + H2O => 2 H+ + CTP + ADP + Phosphate + L-Glutamate in the cytoplasm. CTP synthase (glutamine) (EC 6.3.4.2), encoded by G_WPQ34618__46__1 [WPQ34618.1].